One subsystem of 469618.10 (emmamglass/PATHGENN), a genome-scale metabolic model of Fusobacterium varium ATCC 27725: 39 reactions and 50 genes.
The model file names no subsystems; reactions are grouped by the subsystem or pathway that their identifiers have in BiGG, VMH, KEGG or MetaCyc, so a group may be only a fragment of its pathway.
The model names genes by KEGG entries, such as ful:C4N20_15040. These are probably homologs, not this organism's own genes.

1. precorrin-6Y:NADP+ oxidoreductase, EC 1.3.1.54
   Precorrin 6B + NADP <-> Precorrin 6A + NADPH + H+  (cytosol)
   Genes: ful:C4N20_15040

2. CobT, EC 2.4.2.21
   Dimethylbenzimidazole + Nicotinate ribonucleotide <-> Niacin + alpha-Ribazole 5'-phosphate + H+  (cytosol)
   Genes: ful:C4N20_11000

3. alpha-ribazole 5-phosphate phosphatase, EC 3.1.3.73
   H2O + alpha-Ribazole 5'-phosphate -> alpha-Ribazole + Phosphate  (cytosol)
   Genes: lot:AXF11_05670 or fva:FV113G1_09760

4. Cobs, EC 2.7.8.26
   alpha-Ribazole + Adenosylcobinamide-GDP <-> Calomide + H+ + GMP  (cytosol)
   Genes: fva:FV113G1_09750

5. Atp:Cob(I)Alamin Co-Beta-Adenosyltransferase, EC 2.5.1.17
   Cbl + ATP <-> Calomide + Triphosphate  (cytosol)
   Genes: fva:FV113G1_32200 or ful:C4N20_11695 or tto:Thethe_02117

6. ATP:cobinamide Cobeta-adenosyltransferase, EC 2.5.1.17
   Cobinamide + ATP <-> Triphosphate + Adenosyl cobinamide  (cytosol)
   Genes: ful:C4N20_11695 or tto:Thethe_02117

7. ATP:cob(I)yrinic acid-a,c-diamide Cobeta-adenosyltransferase, EC 2.5.1.17
   Cob(I)yrinate diamide + ATP <-> Adenosyl cobyrinate diamide + Triphosphate  (cytosol)
   Genes: ful:C4N20_11695 or tto:Thethe_02117

8. adenosylcobyric acid synthase (glutamine-hydrolysing), EC 6.3.5.10
   4 L-Glutamine + Adenosyl cobyrinate diamide + 4 H2O + 4 ATP <-> Adenosylcobyric acid + 4 ADP + 4 Phosphate + 4 L-Glutamate + 4 H+  (cytosol)
   Genes: fva:FV113G1_23980 or fva:FV113G1_14450

9. Cobyrinate:L-Glutamine Amido-Ligase (Adp-Forming), EC 6.3.5.11
   Cobyrinate + 2 H2O + 2 ATP + 2 L-Glutamine <-> 2 ADP + 2 Phosphate + 2 L-Glutamate + 2 H+ + Cob(II)yrinate diamide  (cytosol)
   Genes: fva:FV113G1_14480

10. rxn06887, EC 6.3.5.9
   Hydrogenobyrinate + 2 H2O + 2 ATP + 2 L-Glutamine <-> 2 ADP + 2 Phosphate + 2 L-Glutamate + 2 H+ + Hydrogenobyrinate diamide  (cytosol)
   Genes: fva:FV113G1_14480

11. Hydrogenobyrinic-Acid-A,C-Diamide:Cobalt Cobalt-Ligase (Adp-Forming), EC 6.6.1.2
   Hydrogenobyrinate diamide + H2O + ATP + Co2+ <-> Cob(II)yrinate diamide + ADP + Phosphate + 5 H+  (cytosol)
   Genes: fva:FV113G1_31840 or fva:FV113G1_31930

12. Adenosylcobinamide-Phosphate Synthase, EC 6.3.1.10
   (R)-1-Aminopropan-2-yl phosphate + ATP + Adenosylcobyric acid <-> ADP + Phosphate + H+ + Adenosyl cobinamide phosphate  (cytosol)
   Genes: ful:C4N20_15095 or thv:ADU37_CDS17790

13. rxn04413, EC 2.7.1.156
   Adenosyl cobinamide + GTP <-> Adenosyl cobinamide phosphate + GDP + H+  (cytosol)
   Genes: fva:FV113G1_09740

14. Adenosyl cobinamide phosphate guanyltransferase, EC 2.7.7.62
   GTP + Adenosyl cobinamide phosphate <-> Adenosylcobinamide-GDP + PPi  (cytosol)
   Genes: fva:FV113G1_09740

15. Adenosyl cobinamide kinase, EC 2.7.1.156
   Adenosyl cobinamide + ATP <-> Adenosyl cobinamide phosphate + ADP + H+  (cytosol)
   Genes: fva:FV113G1_09740

16. adenosylcobyric acid:(R)-1-aminopropan-2-ol ligase (ADP-forming), EC 6.3.1.10
   1-Aminopropan-2-ol + ATP + Adenosylcobyric acid <-> ADP + Phosphate + H+ + Adenosyl cobinamide  (cytosol)
   Genes: ful:C4N20_15095 or thv:ADU37_CDS17790

17. adenosylcobinamide amidohydrolase, EC 3.5.1.90
   1-Aminopropan-2-ol + Adenosylcobyric acid <-> H2O + Adenosyl cobinamide  (cytosol)
   Genes: fva:FV113G1_31850

18. Coproporphyrinogen-Iii:S-Adenosyl-L-Methionine Oxidoreductase(Decarboxylating), EC 1.3.98.3, 1.3.99.22
   CoproporphyrinogenIII + 2 S-Adenosyl-L-methionine <-> 2 L-Methionine + ProtoporphyrinogenIX + 2 5'-Deoxyadenosine + 2 CO2  (cytosol)
   Genes: fmo:C4N19_07985 or mpz:Marpi_1579 or ctc:CTC_02538 or ful:C4N20_08985 or bhk:B4U37_15375 or pbq:C3V37_07745 or leq:BCB68_02415

19. L-threonine-O-3-phosphate carboxy-lyase, EC 4.1.1.81
   L-Threonine phosphate + H+ -> CO2 + (R)-1-Aminopropan-2-yl phosphate  (cytosol)
   Genes: fva:FV113G1_14470

20. Magnesium-protoporphyrin IX chelatase, EC 6.6.1.1
   Mg + Protoporphyrin + H2O + ATP <-> Mg-protoporphyrin IX + ADP + Phosphate + 3 H+  (cytosol)
   Genes: fva:FV113G1_31820 or fva:FV113G1_31810 or mka:MK0192 or ppd:Ppro_2084

21. S-Adenosyl-L-methionine:precorrin-3B C17-methyltransferase, EC 2.1.1.131
   Precorrin 3B + S-Adenosyl-L-methionine <-> Precorrin 4 + S-Adenosyl-homocysteine + 2 H+  (cytosol)
   Genes: ful:C4N20_15045

22. S-Adenosyl-L-methionine:precorrin-4 C20-methyltransferase, EC 2.1.1.130
   S-Adenosyl-L-methionine + Precorrin 2 <-> Precorrin 3A + S-Adenosyl-homocysteine + H+  (cytosol)
   Genes: ful:C4N20_15060

23. S-adenosyl-L-methionine:cobalt-factor-II C20-methyltransferase, EC 2.1.1.151
   S-Adenosyl-L-methionine + Cobalt-precorrin 2 <-> Cobalt-factor III + S-Adenosyl-homocysteine + H+  (cytosol)
   Genes: ful:C4N20_15060

24. S-adenosyl-L-methionine:precorrin-4 C11 methyltransferase, EC 2.1.1.133
   Precorrin 4 + S-Adenosyl-L-methionine <-> Precorrin 5 + S-Adenosyl-homocysteine + H+  (cytosol)
   Genes: fva:FV113G1_14540 or mif:Metin_1179

25. Precorrin-4 C11-Methyltransferase, EC 2.1.1.133
   Cobalt-precorrin 4 + S-Adenosyl-L-methionine <-> S-Adenosyl-homocysteine + Cobalt-precorrin 5  (cytosol)
   Genes: fva:FV113G1_14540 or mif:Metin_1179

26. S-Adenosyl-L-Methionine:Cobalt-Precorrin-5B (C1)-Methyltransferase, EC 2.1.1.195
   S-Adenosyl-L-methionine + Cobalt-precorrin 5B <-> S-Adenosyl-homocysteine + H+ + Cobalt-precorrin 6  (cytosol)
   Genes: fpa:FPR_29210 or shi:Shel_21220 or fpra:CG447_11805 or fva:FV113G1_14500 or pth:PTH_0951 or fpr:FP2_02770

27. precorrin-3B C17-methyltransferase, EC 2.1.1.131
   Cobalt-precorrin 3 + S-Adenosyl-L-methionine <-> Cobalt-precorrin 4 + S-Adenosyl-homocysteine + H+  (cytosol)
   Genes: ful:C4N20_15045

28. Uroporphyrinogen Methyltransferase, EC 2.1.1.107
   2 S-Adenosyl-L-methionine + UroporphyrinogenIII <-> 2 S-Adenosyl-homocysteine + H+ + Precorrin 2  (cytosol)
   Genes: ful:C4N20_05705

29. S-Adenosyl-L-methionine:uroporphyrin-III C-methyltransferase, EC 1.3.1.76
   NAD + Precorrin 2 <-> NADH + 2 H+ + Sirohydrochlorin  (cytosol)
   Genes: fva:FV113G1_01260

30. Anaerobic Cobalt Chelatase, EC 4.99.1.3
   Co2+ + Sirohydrochlorin <-> Cobalt-precorrin 2 + 2 H+  (cytosol)
   Genes: vbc:C5Q97_14600 or kal:KALB_1452 or fva:FV113G1_21380

31. Sirohydrochlorin Ferrochelatase, EC 4.99.1.4
   Fe2+ + Sirohydrochlorin <-> Siroheme + 2 H+  (cytosol)
   Genes: fva:FV113G1_01260

32. precorrin-6A reductase, EC 1.3.1.54
   Cobalt-precorrin 6 + NADPH + 2 H+ <-> Cobalt-precorrin 6B + NADP  (cytosol)
   Genes: ful:C4N20_15040

33. Cobalt-Precorrin5A Hydrolase, EC 3.7.1.12
   Cobalt-precorrin 5 + H2O <-> Acetaldehyde + Cobalt-precorrin 5B + H+  (cytosol)
   Genes: fva:FV113G1_14550

34. (S)-4-Amino-5-oxopentanoate 4,5-aminomutase, EC 5.4.3.8
   L-Glutamate1-semialdehyde <-> 5-Aminolevulinate  (cytosol)
   Genes: fva:FV113G1_01270 or dsx:GD604_01420

35. 5-Aminolevulinate hydro-lyase(adding 5-aminolevulinate and, EC 4.2.1.24
   2 5-Aminolevulinate -> Porphobilinogen + 2 H2O + H+  (cytosol)
   Genes: fva:FV113G1_01280

36. (4-[2-carboxyethyl]-3-[carboxymethyl]pyrrol-2-yl)methyltransferase (hydrolysing), EC 2.5.1.61, 4.3.1.8
   H2O + 4 Porphobilinogen -> 4 NH3 + Hydroxymethylbilane  (cytosol)
   Genes: fva:FV113G1_01300

37. Hydroxymethylbilane hydro-lyase(cyclizing), EC 4.2.1.75
   Hydroxymethylbilane <-> UroporphyrinogenIII + H2O  (cytosol)
   Genes: ful:C4N20_05705

38. precorrin-8X methylmutase, EC 5.4.1.2, 5.4.99.60
   Cobalt-precorrin 8 <-> H+ + Cobyrinate  (cytosol)
   Genes: ful:C4N20_15080

39. Precorrin 8X 11,12-methylmutase, EC 5.4.1.2, 5.4.99.61
   Precorrin 8 + 3 H+ <-> Hydrogenobyrinate  (cytosol)
   Genes: ful:C4N20_15080

Subsystem: Porphyrin and chlorophyll metabolism